AGORA2 Streptococcus agalactiae BSU450: Fatty acid oxidation
Organism: Streptococcus agalactiae BSU450
11 reactions and 11 genes.

1. acetyl-CoA C-acyltransferase (butanoyl-CoA) (r) (ACACT2r), EC 2.3.1.16
   Acetyl-CoA + Butanoyl-CoA ⇌ 3-Oxohexanoyl-CoA + CoA  (cytosol)
   Genes: SAG0094_RS112370 or (SAG0094_RS112370 or WP_000796097.1)
   MetaNetX MNXR343

2. acetyl-CoA C-acyltransferase (hexanoyl-CoA) (r) (ACACT3r), EC 2.3.1.16
   Acetyl-CoA + Hexanoyl-CoA (n-C6:0CoA) ⇌ 3-Oxooctanoyl-CoA + CoA  (cytosol)
   Genes: SAG0094_RS112370
   MetaNetX MNXR344

3. acetyl-CoA C-acyltransferase (octanoyl-CoA) (r) (ACACT4r), EC 2.3.1.16
   Acetyl-CoA + Octanoyl-CoA (n-C8:0CoA) ⇌ 3-Oxodecanoyl-CoA + CoA  (cytosol)
   Genes: SAG0094_RS112370
   MetaNetX MNXR345

4. acetyl-CoA C-acyltransferase (decanoyl-CoA) (r) (ACACT5r), EC 2.3.1.16
   Acetyl-CoA + Decanoyl-CoA (n-C10:0CoA) ⇌ 3-Oxododecanoyl-CoA + CoA  (cytosol)
   Genes: SAG0094_RS112370
   MetaNetX MNXR346

5. acetyl-CoA C-acyltransferase (dodecanoyl-CoA) (r) (ACACT6r), EC 2.3.1.16
   Acetyl-CoA + Dodecanoyl-CoA (n-C12:0CoA) ⇌ 3-Oxotetradecanoyl-CoA + CoA  (cytosol)
   Genes: SAG0094_RS112370
   MetaNetX MNXR347

6. acetyl-CoA C-acyltransferase (tetradecanoyl-CoA) (r) (ACACT7r), EC 2.3.1.16
   Acetyl-CoA + Tetradecanoyl-CoA (n-C14:0CoA) ⇌ 3-oxopalmitoyl-CoA(4-) + CoA  (cytosol)
   Genes: SAG0094_RS112370
   MetaNetX MNXR348

7. Acetyl Coenzyme A Acp Transacylase (ACOATA), EC 2.3.1.38
   acyl carrier protein + Acetyl-CoA ⇌ Acetyl-ACP + CoA  (cytosol)
   Genes: SAG0094_RS114280 and (SAG0094_RS114255 or SAG0094_RS118235)
   MetaNetX MNXR35617

8. (3S)-3-Hydroxyacyl-CoA:NAD+ oxidoreductase (HACLCOAOR)
   (S)-3-Hydroxyacyl-CoA + NAD+ ⇌ 3-Oxoacyl-CoA + H+ + NADH  (cytosol)
   Genes: SAG0094_RS110795

9. (S)-3-Hydroxybutanoyl-CoA:NADP+ oxidoreductase (HBCOAOR)
   3-Hydroxybutanoyl-CoA + NADP+ ⇌ Acetoacetyl-CoA + 2 H+ + NADPH  (cytosol)
   Genes: WP_000153116.1 or SAG0094_RS110795

10. Malonyl Coenzyme A-Acp Transacylase (MCOATA), EC 2.3.1.85
   acyl carrier protein + Malonyl-CoA ⇌ CoA + Malonyl-[acyl-carrier protein]  (cytosol)
   Genes: SAG0094_RS114265 or fabD [WP_001044779.1]
   MetaNetX MNXR35619

11. Palmitoyl-CoA:retinol O-acyltransferase (PCOAAT)
   O2 + Palmitoyl-CoA (n-C16:0CoA) + All-trans-Retinol → Retinyl Palmitate + CoA + H2O  (cytosol)
   Genes: WP_032458293.1 or SAG0094_RS119745

Genes: SAG0094_RS112370, WP_000796097.1, SAG0094_RS114280, SAG0094_RS114255, SAG0094_RS118235, SAG0094_RS110795, WP_000153116.1, SAG0094_RS114265, fabD, WP_032458293.1, SAG0094_RS119745